One subsystem of 45067.5 (emmamglass/PATHGENN), a genome-scale metabolic model of Legionella lansingensis: 15 reactions and 17 genes.
The model file names no subsystems; reactions are grouped by the subsystem or pathway that their identifiers have in BiGG, VMH, KEGG or MetaCyc, so a group may be only a fragment of its pathway.
The model names genes by KEGG entries, such as adi:B5T_00427. These are probably homologs, not this organism's own genes.

reaction | equation | compartment | EC | gene rule | PMID
acetyl-CoA:acetylhydrazine N-acetyltransferase | Acetylhydrazine + Acetyl-CoA => Diacetylhydrazine + CoA | cytosol | 2.3.1.5 | adi:B5T_00427 | -
acetyl-CoA: isoniazid N-acetyltransferase | Isoniazid + Acetyl-CoA => N-Acetylisoniazid + CoA | cytosol | 2.3.1.5 | adi:B5T_00427 | -
6-Methylthiopurine 5'-Monophosphate Ribonucleotide:Diphosphate Phospho-D-Ribosyltransferase | 6-Methylmercaptopurine + PRPP <=> 6-Methylthioinosine-5'-monophosphate + PPi + H+ | cytosol | 2.4.2.8 | llg:44548918_01484 or llg:44548918_01767 | -
S-Adenosyl-L-Methionine:6-Thioinosine 5'-Monophosphate S-Methyltransferase | S-Adenosyl-L-methionine + 6-Thioinosine 5'-monophosphate <=> S-Adenosyl-homocysteine + H+ + 6-Methylthioinosine-5'-monophosphate | cytosol | 2.1.1.67 | llg:44548918_02584 | -
S-Adenosyl-L-Methionine:6-Thioguanosine Monophosphate S-Methyltransferase | S-Adenosyl-L-methionine + 6-Thioguanosine monophosphate <=> 6-Methylthioguanosine monophosphate + S-Adenosyl-homocysteine + H+ | cytosol | 2.1.1.67 | llg:44548918_02584 | -
6-Thioinosine 5'-Monophosphate:Diphosphate Phospho-D-Ribosyltransferase | Mercaptopurine + PRPP <=> 6-Thioinosine 5'-monophosphate + PPi + H+ | cytosol | 2.4.2.8 | llg:44548918_01484 or llg:44548918_01767 | -
6-thioinosine 5'-monophosphate:NAD+ oxidoreductase | 6-Thioinosine 5'-monophosphate + H2O + NAD <=> 6-Thioxanthine 5'-monophosphate + NADH + H+ | cytosol | 1.1.1.205 | cspf:CSF_0382 or acii:C4901_10770 or ttz:FHG85_03865 or llg:44548918_01275 or mka:MK1600 or llg:44548918_02591 | -
6-Thioxanthine 5'-Monophosphate:L-Glutamine Amido-Ligase (Amp-Forming) | H2O + ATP + L-Glutamine + 6-Thioxanthine 5'-monophosphate <=> 6-Thioguanosine monophosphate + PPi + AMP + L-Glutamate + 3 H+ | cytosol | 6.3.5.2 | ftu:FTT_0909 or llg:44548918_01276 | -
6-Thioguanosine Monophosphate:Diphosphate Phospho-D-Ribosyltransferase | Thioguanine + PRPP <=> 6-Thioguanosine monophosphate + PPi + H+ | cytosol | 2.4.2.8 | llg:44548918_01484 or llg:44548918_01767 | -
5-fluorouridine:phosphate alpha-D-ribosyltransferase | 5-FU + Ribose 1-phosphate => 5-Fluorouridine + Phosphate | cytosol | 2.4.2.3 | llg:44548918_01044 | -
ATP:5-fluorouridine 5'-phosphotransferase | ATP + 5-Fluorouridine <=> 5-Fluorouridine monophosphate + ADP + H+ | cytosol | 2.7.1.48 | llg:44548918_00612 or llg:44548918_01891 | -
5'-deoxy-5-fluorouridine:phosphate deoxy-alpha-D-ribosyltransferase | 5-Deoxyribose-1-phosphate + 5-FU => Doxifluridine + Phosphate | cytosol | 2.4.2.4 | llg:44548918_01099 | -
5'-deoxy-5-fluorocytidine aminohydrolase | 5'-Deoxy-5-fluorocytidine + H2O + H+ <=> Doxifluridine + NH3 | cytosol | 3.5.4.5 | llg:44548918_01071 | -
5-fluorodeoxyuridine:phosphate deoxy-alpha-D-ribosyltransferase | deoxyribose-1-phosphate + 5-FU => Floxuridine + Phosphate | cytosol | 2.4.2.4 | llg:44548918_01099 | -
S-Adenosyl-L-methionine:thiopurine S-methyltransferase | Thiopurine + S-Adenosyl-L-methionine => Thiopurine S-methylether + S-Adenosyl-homocysteine + H+ | cytosol | 2.1.1.67 | llg:44548918_02584 | -

Genes: cspf:CSF_0382, acii:C4901_10770, ttz:FHG85_03865, llg:44548918_01275, mka:MK1600, llg:44548918_02591, adi:B5T_00427, llg:44548918_01484, llg:44548918_01767, ftu:FTT_0909, llg:44548918_01276, llg:44548918_01044, llg:44548918_00612, llg:44548918_01891, llg:44548918_01099, llg:44548918_02584, llg:44548918_01071

Subsystem: Drug metabolism - other enzymes